One subsystem of EMBL GEMs Rikenella microfusus DSM 15922, a genome-scale metabolic model of Rikenella microfusus DSM 15922: 4 reactions and 1 gene.
The model file names no subsystems; reactions are grouped by the subsystem or pathway that their identifiers have in BiGG, VMH, KEGG or MetaCyc, so a group may be only a fragment of its pathway.

1. 4 hydroxyphenylacetate 3 monooxygenase FADH2, EC 1.14.14.9
   FADH2 + O2 + 4-Hydroxyphenylacetate → FAD + H2O + 3-4-Dihydroxyphenylacetate  (cytosol)

2. 3 4 dihydroxyphenylacetate 2 3 dioxygenase, EC 1.13.11.15
   O2 + 3-4-Dihydroxyphenylacetate → H+ + 2-Hydroxy-5-carboxymethylmuconate-Semialdehyde  (cytosol)

3. 5 carboxymethyl 2 hydroxymuconate delta isomerase, EC 5.3.3.10
   5-Carboxymethyl-2-hydroxymuconate → 5-Carboxy-2-oxohept-3-enedioate  (cytosol)

4. 5 carboxy 2 oxohept 3 enedioate decarboxylation
   H+ + 5-Carboxy-2-oxohept-3-enedioate → CO2 + 2-Hydroxyhepta-2-4-dienedioate  (cytosol)
   Genes: RIKMI_RS0100540

Subsystem: 4 hydroxyphenylacetate catabolism